Cardiolipin Biosynthesis CL(14:0/22:5(7Z,10Z,13Z,16Z,19Z)/20:3(11Z,14Z,17Z)/20:4(5Z,8Z,11Z,14Z)) (SMP0661775)

Organism: Rattus norvegicus
Category: Metabolite Pathway / Metabolic

Summary:
Cardiolipin (CL) is an important component of the inner mitochondrial membrane where it constitutes about 20% of the total lipid composition. It is essential for the optimal function of numerous enzymes that are involved in mitochondrial energy metabolism (Wikipedia). Cardiolipin biosynthesis occurs mainly in the mitochondria, but there also exists an alternative synthesis route for CDP-diacylglycerol that takes place in the endoplasmic reticulum. This second route may supplement this pathway. All membrane-localized enzymes are coloured dark green in the image. First, dihydroxyacetone phosphate (or glycerone phosphate) from glycolysis is used by the cytosolic enzyme glycerol-3-phosphate dehydrogenase [NAD(+)] to synthesize sn-glycerol 3-phosphate. Second, the mitochondrial outer membrane enzyme glycerol-3-phosphate acyltransferase esterifies an acyl-group to the sn-1 position of sn-glycerol 3-phosphate to form 1-acyl-sn-glycerol 3-phosphate (lysophosphatidic acid or LPA). Third, the enzyme 1-acyl-sn-glycerol-3-phosphate acyltransferase converts LPA into phosphatidic acid (PA or 1,2-diacyl-sn-glycerol 3-phosphate) by esterifying an acyl-group to the sn-2 position of the glycerol backbone. PA is then transferred to the inner mitochondrial membrane to continue cardiolipin synthesis. Fourth, magnesium-dependent phosphatidate cytidylyltransferase catalyzes the conversion of PA into CDP-diacylglycerol. Fifth, CDP-diacylglycerol--glycerol-3-phosphate 3-phosphatidyltransferase synthesizes phosphatidylglycerophosphate (PGP). Sixth, phosphatidylglycerophosphatase and protein-tyrosine phosphatase dephosphorylates PGP to form phosphatidylglycerol (PG). Last, cardiolipin synthase catalyzes the synthesis of cardiolipin by transferring a phosphatidyl group from a second CDP-diacylglycerol to PG. It requires a divalent metal cation cofactor.

References:
PMID 15057822, PMID 22673903, PMID 15489334, PMID 15632090